One subsystem of 87883.148 (emmamglass/ProbioticsAndWomensHealth), a genome-scale metabolic model of Burkholderia multivorans: 3 reactions and 4 genes.
The model file names no subsystems; reactions are grouped by the subsystem or pathway that their identifiers have in BiGG, VMH, KEGG or MetaCyc, so a group may be only a fragment of its pathway.
Identifiers like ngv:CDO52_02235 are KEGG genes, often of other species, which seem to stand in for this genome's matching genes.

1. rxn04579, EC 1.13.11.83
   3-Dimethylallyl-4-hydroxyphenylpyruvate + O2 => 3-Dimethylallyl-4-hydroxymandelic acid + CO2  (cytosol)
   Genes: ag:AAN65240 or ngv:CDO52_02235 or ag:AAF67511

2. rxn07160, EC 1.13.12.23
   O2 + 3-Dimethylallyl-4-hydroxymandelic acid => 3-Dimethylallyl-4-hydroxybenzoate + H2O + CO2  (cytosol)
   Genes: ag:AAN65240 or ngv:CDO52_02235 or ag:AAF67511

3. rxn04588, EC 2.1.3.12
   Carbamoylphosphate + Descarbamoylnovobiocin <=> Novobiocin + Phosphate  (cytosol)
   Genes: ag:AAF67507

Subsystem: Novobiocin biosynthesis